Toluene degradation - Escherichia coli O26:H11 11368 (EHEC)
KEGG pathway eoj00623
Organism: Escherichia coli O26:H11 11368 (EHEC) (Prokaryotes > Bacteria > Enterobacteria > Escherichia)
The steps and any description are KEGG's general ones. This genome's genes are matched to them by orthology.
Class: Metabolism > Xenobiotics biodegradation and metabolism

## Reactions
* 3-Chloro-2-methyldienelactone => 3-Chloro-2-methylmaleylacetate. 3-Chloro-2-methyldienelactone + H2O <=> 3-Chloro-2-methylmaleylacetate (R09220, EC 3.1.1.45). Catalysed by carboxymethylenebutenolidase: ysgA (ECO26_4755).
* 2-Chloro-5-methyl-cis-dienelactone => 2-Chloro-5-methylmaleylacetate. 2-Chloro-5-methyl-cis-dienelactone + H2O <=> 2-Chloro-5-methylmaleylacetate (R09222, EC 3.1.1.45). Catalysed by carboxymethylenebutenolidase: ysgA.
